One subsystem of AGORA 1.03 Bacteroides caccae ATCC 43185, a genome-scale metabolic model of Bacteroides caccae ATCC 43185: 4 reactions and 3 genes.

reaction | equation | compartment | EC | gene rule | PMID
N-acetylglutamate synthase | Acetyl-CoA + L-glutamate(1-) => N-acetyl-L-glutamate(2-) + CoA + H+ | cytosol | 2.3.1.1 | 411901.7.peg.3103 | -
Acetylornithine deacetylase, reversible | N(2)-acetyl-L-ornithine + H2O <=> acetate + Ornithine | cytosol | - | 411901.7.peg.3302 | -
N-acetyl-g-glutamyl-phosphate reductase | 2-acetamido-5-oxopentanoate + NADP+ + phosphate <=> N-acetyl-L-gamma-glutamyl phosphate(3-) + H+ + NADPH | cytosol | 1.2.1.38 | 411901.7.peg.3101 | -
L-Glutamate 5-Semialdehyde Dehydratase (Spontaneous) | L-Glutamate 5-semialdehyde => 1-Pyrroline-5-carboxylate + H2O + H+ | cytosol | - | - | -

Genes: 411901.7.peg.3103, 411901.7.peg.3302, 411901.7.peg.3101

Subsystem: Urea cycle